Terpenoid backbone biosynthesis in an organism or community that the file does not name
Subsystem of rm_C_griseus (natJimenez/eukaryo_methods), a genome-scale metabolic model of an organism or community that the file does not name. It holds 12 reactions and 17 genes.
The model file names no subsystems; reactions are grouped by the subsystem or pathway that their identifiers have in BiGG, VMH, KEGG or MetaCyc, so a group may be only a fragment of its pathway.

1. mevalonate kinase (MNXR101495), EC 2.7.1.36
   ATP + (R)-mevalonate <-> ADP + (R)-5-phosphomevalonate + H+  (system)
   Genes: EGW10615.1
   Rhea 17068; KEGG R02245

2. phosphomevalonate kinase (MNXR103043), EC 2.7.4.2
   ATP + (R)-5-phosphomevalonate <-> ADP + (R)-mevalonate diphosphate  (system)
   Genes: EGV98107.1
   Rhea 16344; KEGG R03245

3. mevalonate diphosphate decarboxylase;diphosphomevalonate decarboxylase (MNXR153392), EC 4.1.1.33
   ATP + (R)-mevalonate diphosphate -> ADP + CO2 + isopentenyl diphosphate + phosphate  (system)
   Genes: EGV94082.1
   Rhea 23733; KEGG R01121

4. farnesyl diphosphate synthase;omega,E,E-farnesyl diphosphate synthase;farnesyl pyrophosphate synthase (MNXR191085), EC 2.5.1.10
   isopentenyl diphosphate + geranyl diphosphate -> (2E,6E)-farnesyl diphosphate + diphosphate  (system)
   Genes: EGV98075.1 or EGW00895.1
   Rhea 19361; KEGG R02003

5. (E,E,)-farnesol synthase;(2E,6E)-farnesyl diphosphate phosphatase (MNXR112213), EC 3.1.7.6
   (2E,6E)-farnesyl diphosphate + H2O -> (2E,6E)-farnesol + diphosphate  (system)
   Genes: EGW09022.1 or EGW09023.1 or EGW09024.1 or EGW12202.1
   Rhea 27527; KEGG R08697

6. decaprenyl diphosphate synthase (MNXR190212), EC 2.5.1.91
   7 isopentenyl diphosphate + (2E,6E)-farnesyl diphosphate -> all-trans-decaprenyl diphosphate + 7 diphosphate  (system)
   Genes: EGV97845.1 or EGV98828.1
   Rhea 27803; KEGG R09249

7. omega,E,E,E-geranyl-geranyl diphosphate synthase;farnesyltranstransferase;geranylgeranyl pyrophosphate synthase;geranylgeranyl diohosphate synthase;geranylgeranyl diphosphate synthase;fusicoccadiene synthase (MNXR188115), EC 2.5.1.29
   isopentenyl diphosphate + (2E,6E)-farnesyl diphosphate -> geranylgeranyl diphosphate + diphosphate  (system)
   Genes: EGW00895.1
   Rhea 17654; KEGG R02061

8. dimethylallyltransferase;geranyl pyrophosphate synthase;geranyl diphosphate synthase;geranylpyrophosphate synthase;dimethylallyltranstransferase (MNXR97512), EC 2.5.1.1
   prenyl diphosphate + isopentenyl diphosphate -> geranyl diphosphate + diphosphate  (system)
   Genes: EGV98075.1 or EGW00895.1
   Rhea 22408; KEGG R01658

9. IPP isomerase;isopentenyl diphosphate isomerase;isopentenyl-diphosphate delta-isomerase;isopentenyl-diphosphate Delta-isomerase;isopentenyl pyrophosphate isomerase (MNXR100796), EC 5.3.3.2
   isopentenyl diphosphate <-> prenyl diphosphate  (system)
   Genes: EGV95102.1 or EGV95103.1
   Rhea 23287; KEGG R01123

10. farnesylcysteine lyase (MNXR112981), EC 1.8.3.6
   S-(2E,6E)-farnesyl-L-cysteine + oxygen + H2O -> (2E,6E)-farnesal + L-cysteine + hydrogen peroxide  (system)
   Genes: EGW06910.1 or EGW11341.1
   Evidence: PMID 17425716, 19969520
   Rhea 30234; KEGG R09562

11. protein-S-isoprenylcysteine O-methyltransferase (MNXR115033), EC 2.1.1.100
   PROTEIN-C-TERMINAL-S-ETC-CYSTEINE + S-adenosyl-L-methionine -> S-adenosyl-L-homocysteine + PROTEIN-C-TERMINAL-S-FARNESYL-L-CYSTEINE  (system)
   Genes: EGW12431.1
   KEGG R04496

12. 3-hydroxy-3-methylglutaryl-coenzyme A reductase;3-hydroxy-3-methylglutaryl-CoA reductase;3-hydroxy-3-methylglutaryl coenzyme A reductase;hydroxymethylglutaryl-CoA reductase;3-hydroxy-3methylglutary-CoA reductase (MNXR145221), EC 1.1.1.34
   CoA + (R)-mevalonate + 2 NADP+ <-> (S)-3-hydroxy-3-methylglutaryl-CoA + 2 NADPH + 2 H+  (system)
   Genes: EGW03272.1
   Rhea 15992; KEGG R02082

Genes: EGV98075.1, EGW00895.1, EGW10615.1, EGW09022.1, EGW09023.1, EGW09024.1, EGW12202.1, EGV94082.1, EGW06910.1, EGW11341.1, EGV98107.1, EGV97845.1, EGV98828.1, EGW12431.1, EGW03272.1, EGV95102.1, EGV95103.1